One subsystem of Model Exported from COBRA Toolbox (hongzhonglu/yeast_GEM_multi_omics_analysis), a genome-scale metabolic model of Saccharomyces cerevisiae S288C: 26 reactions and 42 genes.

reaction | equation | compartment | EC | gene rule | PMID
mitochondrial alcohol dehydrogenase | acetaldehyde + H+ + NADH => ethanol + NAD | cytoplasm | - | ADH4 or ADH3 | -
aldehyde dehydrogenase (acetylaldehyde, NAD) | acetaldehyde + H2O + NAD => acetate + 2 H+ + NADH | cytoplasm | - | ALD4 | -
D-fructose 1-phosphate D-glyceraldehyde-3-phosphate-lyase | D-fructose 1-phosphate <=> D-glyceraldehyde + dihydroxyacetone phosphate | cytoplasm | - | FBA1 | -
fructose-bisphosphate aldolase | D-fructose 1,6-bisphosphate <=> dihydroxyacetone phosphate + glyceraldehyde 3-phosphate | cytoplasm | - | FBA1 | -
sedoheptulose 1,7-bisphosphate D-glyceraldehyde-3-phosphate-lyase | sedoheptulose 1,7-bisphosphate <=> D-erythrose 4-phosphate + dihydroxyacetone phosphate | cytoplasm | - | FBA1 | -
triose-phosphate isomerase | dihydroxyacetone phosphate <=> glyceraldehyde 3-phosphate | cytoplasm | - | TPI1 | -
glyceraldehyde-3-phosphate dehydrogenase | glyceraldehyde 3-phosphate + NAD + phosphate <=> 1,3-bisphospho-D-glycerate + H+ + NADH | cytoplasm | - | TDH3 or TDH1 or TDH2 | -
diphosphoglyceromutase | 1,3-bisphospho-D-glycerate <=> 2,3-bisphospho-D-glyceric acid + H+ | cytoplasm | - | GPM1 | -
phosphoglycerate kinase | 1,3-bisphospho-D-glycerate + ADP <=> 3-phosphonato-D-glycerate(3-) + ATP | cytoplasm | - | PGK1 | -
phosphoglycerate mutase | 3-phosphonato-D-glycerate(3-) <=> 2-phospho-D-glyceric acid | cytoplasm | - | YOR283W or GPM1 | -
enolase | 2-phospho-D-glyceric acid <=> H2O + phosphoenolpyruvate | cytoplasm | - | ERR2 or ENO1 or ENO2 or ERR3 or ERR1 | -
pyruvate kinase | ADP + H+ + phosphoenolpyruvate => ATP + pyruvate | cytoplasm | - | CDC19 or PYK2 | -
pyruvate decarboxylase | H+ + pyruvate => acetaldehyde + carbon dioxide | cytoplasm | - | PDC6 or PDC1 or PDC5 | -
aldehyde dehydrogenase (acetaldehyde, NADP) | acetaldehyde + H2O + NADP(+) => acetate + 2 H+ + NADPH | cytoplasm | - | ALD6 | -
pyruvate decarboxylase (acetoin-forming) | acetaldehyde + H+ + pyruvate => (R)-acetoin + carbon dioxide | cytoplasm | - | PDC6 or PDC1 or PDC5 | -
alcohol dehydrogenase, (acetaldehyde to ethanol) | acetaldehyde + H+ + NADH => ethanol + NAD | cytoplasm | - | ADH5 or ADH1 | -
acetaldehyde dehydrogenase | acetaldehyde + H2O + NAD => acetate + 2 H+ + NADH | cytoplasm | - | HFD1 or ALD2 or ALD5 or ALD4 | -
hexokinase (D-fructose:ATP) | ATP + D-fructose => ADP + D-fructose 6-phosphate + H+ | cytoplasm | - | NGK1 or HXK1 or HXK2 | -
glucose-6-phosphate isomerase | D-glucose 6-phosphate <=> D-fructose 6-phosphate | cytoplasm | - | PGI1 | -
phosphofructokinase | ATP + D-fructose 6-phosphate => ADP + D-fructose 1,6-bisphosphate + H+ | cytoplasm | - | PFK1 and PFK2 | -
hexokinase (D-glucose:ATP) | ATP + D-glucose => ADP + D-glucose 6-phosphate + H+ | cytoplasm | - | NGK1 or GLK1 or HXK1 or HXK2 or EMI2 | -
hexokinase (D-mannose:ATP) | ATP + D-mannose => ADP + D-mannose 6-phosphate + H+ | cytoplasm | - | NGK1 or HXK1 or HXK2 | -
pyruvate dehydrogenase | coenzyme A + NAD + pyruvate => acetyl-CoA + carbon dioxide + NADH | cytoplasm | - | PDB1 and PDA1 and LPD1 and PDX1 and LAT1 | -
alpha-D-Glucose 6-phosphate ketol-isomerase | alpha-D-Glucose 6-phosphate <=> beta-D-Glucose 6-phosphate | cytoplasm | - | YMR099C | -
phosphofructokinase (s7p) | ATP + sedoheptulose 7-phosphate => ADP + H+ + sedoheptulose 1,7-bisphosphate | cytoplasm | - | PFK1 and PFK2 | -
sedoheptulose bisphosphatase | H2O + sedoheptulose 1,7-bisphosphate => phosphate + sedoheptulose 7-phosphate | cytoplasm | - | SHB17 | -

Subsystem: Glycolysis / gluconeogenesis